blankName (saracardoso/Metabolic_Models): Transport reactions (part 3 of 20)
Organism: Homo sapiens
4034 reactions and 586 genes.

reaction | equation | compartment | EC | gene rule | PMID
MAR01895 | ATP [endoplasmic reticulum] + bilirubin-bisglucuronoside [endoplasmic reticulum] + H2O [endoplasmic reticulum] -> ADP [endoplasmic reticulum] + bilirubin-bisglucuronoside [extracellular] + H+ [endoplasmic reticulum] + Pi [endoplasmic reticulum] | several | - | ABCC2 or ABCC1 or ABCC3 | 16983557, 16847695 Closed in the default model.
MAR06137 | bilirubin-bisglucuronoside [extracellular] + HCO3- [cytosol] + S-glutathionyl-2-4-dinitrobenzene [cytosol] -> bilirubin-bisglucuronoside [cytosol] + HCO3- [extracellular] + S-glutathionyl-2-4-dinitrobenzene [extracellular] | several | - | SLCO1B1 | 14579113, 11076396 Closed in the default model.
MAR06138 | bilirubin-bisglucuronoside [extracellular] + HCO3- [cytosol] + S-glutathionyl-ethacrynic acid [cytosol] -> bilirubin-bisglucuronoside [cytosol] + HCO3- [extracellular] + S-glutathionyl-ethacrynic acid [extracellular] | several | - | SLCO1B1 | 14579113, 11076396 Closed in the default model.
MAR08631 | bilirubin-bisglucuronoside [extracellular] + HCO3- [cytosol] -> bilirubin-bisglucuronoside [cytosol] + HCO3- [extracellular] | several | - | SLCO1B1 | - Closed in the default model.
MAR06243 | serotonin [cytosol] -> serotonin [extracellular] | several | - | SLC22A2 or SLC22A3 or SLC29A4 or SLC22A1 | 12883891 Closed in the default model.
MAR06215 | GSH [cytosol] + HCO3- [cytosol] + serotonin [extracellular] -> GSH [extracellular] + HCO3- [extracellular] + serotonin [cytosol] | several | - | SLCO1A2 and SLCO1B3 | 14579113 Closed in the default model.
MAR06244 | 2 K+ [cytosol] + 2 Na+ [extracellular] + serotonin [extracellular] -> 2 K+ [extracellular] + 2 Na+ [cytosol] + serotonin [cytosol] | several | - | SLC6A4 | - Closed in the default model.
MAR09612 | Na+ [extracellular] + serotonin [extracellular] -> Na+ [cytosol] + serotonin [cytosol] | several | - | - | - Closed in the default model.
Serotonin Transport by Ent4 | H+ [extracellular] + serotonin [extracellular] -> H+ [cytosol] + serotonin [cytosol] | several | - | SLC29A4 | - Closed in the default model.
MAR06241 | noradrenaline [cytosol] <-> noradrenaline [extracellular] | several | - | SLC22A2 or SLC22A3 or SLC29A4 or SLC22A1 | 12883891
MAR06214 | GSH [cytosol] + HCO3- [cytosol] + noradrenaline [extracellular] -> GSH [extracellular] + HCO3- [extracellular] + noradrenaline [cytosol] | several | - | SLCO1A2 and SLCO1B3 | 14579113 Closed in the default model.
MAR07637 | 2 ATP [cytosol] + 2 H2O [cytosol] + 3 noradrenaline [cytosol] -> 2 ADP [cytosol] + 2 H+ [cytosol] + 3 noradrenaline [extracellular] + 2 Pi [cytosol] | several | - | SLC18A1 or SLC18A2 | - Closed in the default model.
MAR06242 | 2 Na+ [extracellular] + noradrenaline [extracellular] -> 2 Na+ [cytosol] + noradrenaline [cytosol] | several | - | SLC6A2 or SLC6A3 | - Closed in the default model.
Secretion of Noradrenaline  via Secretory Vesicle (ATP Driven) | ATP [cytosol] + H2O [cytosol] + noradrenaline [cytosol] -> ADP [cytosol] + H+ [cytosol] + noradrenaline [extracellular] + Pi [cytosol] | several | 2.7.7.18 | SLC18A1 or SLC18A2 | 12827358, 15383652 Closed in the default model.
MAR09615 | Na+ [extracellular] + noradrenaline [extracellular] -> Na+ [cytosol] + noradrenaline [cytosol] | several | - | SLC6A2 or SLC6A3 | - Closed in the default model.
MAR06270 | prostaglandin F1alpha [cytosol] -> prostaglandin F1alpha [extracellular] | several | - | SLC22A10 | 12883891, 12856180, 11023036, 1554704, 18021224, 4553030, 793184, 8725559, 8781017, 12739169 Closed in the default model.
MAR06196 | glutathionyl-leukotriene C4 [cytosol] + HCO3- [cytosol] + prostaglandin F1alpha [extracellular] -> glutathionyl-leukotriene C4 [extracellular] + HCO3- [extracellular] + prostaglandin F1alpha [cytosol] | several | - | SLCO1B1 | 14579113, 11076396 Closed in the default model.
MAR06197 | HCO3- [cytosol] + prostaglandin F1alpha [extracellular] + S-glutathionyl-2-4-dinitrobenzene [cytosol] -> HCO3- [extracellular] + prostaglandin F1alpha [cytosol] + S-glutathionyl-2-4-dinitrobenzene [extracellular] | several | - | SLCO1B1 | 14579113, 11076396 Closed in the default model.
MAR06235 | GSH [cytosol] + HCO3- [cytosol] + prostaglandin F1alpha [extracellular] -> GSH [extracellular] + HCO3- [extracellular] + prostaglandin F1alpha [cytosol] | several | - | SLCO2A1 | 11076394, 11076396, 14579113 Closed in the default model.
MAR01331 | prostaglandin D2 [cytosol] <-> prostaglandin D2 [endoplasmic reticulum] | several | - | - | -
MAR06262 | prostaglandin B2 [cytosol] -> prostaglandin B2 [extracellular] | several | - | SLC22A10 | 12883891, 12856180, 11023036, 1554704, 18021224, 4553030, 793184, 8725559, 8781017, 12739169 Closed in the default model.
MAR06172 | glutathionyl-leukotriene C4 [cytosol] + HCO3- [cytosol] + prostaglandin B2 [extracellular] -> glutathionyl-leukotriene C4 [extracellular] + HCO3- [extracellular] + prostaglandin B2 [cytosol] | several | - | SLCO1B1 | 14579113, 11076396 Closed in the default model.
MAR06173 | HCO3- [cytosol] + prostaglandin B2 [extracellular] + S-glutathionyl-2-4-dinitrobenzene [cytosol] -> HCO3- [extracellular] + prostaglandin B2 [cytosol] + S-glutathionyl-2-4-dinitrobenzene [extracellular] | several | - | SLCO1B1 | 14579113, 11076396 Closed in the default model.
MAR06227 | GSH [cytosol] + HCO3- [cytosol] + prostaglandin B2 [extracellular] -> GSH [extracellular] + HCO3- [extracellular] + prostaglandin B2 [cytosol] | several | - | SLCO2A1 | 11076394, 11076396, 14579113 Closed in the default model.
MAR06256 | leukotriene F4 [cytosol] -> leukotriene F4 [extracellular] | several | - | SLC22A10 | 12883891, 12856180, 11023036, 1554704, 18021224, 4553030, 793184, 8725559, 8781017, 12739169 Closed in the default model.
MAR06157 | glutathionyl-leukotriene C4 [cytosol] + HCO3- [cytosol] + leukotriene F4 [extracellular] -> glutathionyl-leukotriene C4 [extracellular] + HCO3- [extracellular] + leukotriene F4 [cytosol] | several | - | SLCO1B1 | 14579113, 11076396 Closed in the default model.
MAR06158 | HCO3- [cytosol] + leukotriene F4 [extracellular] + S-glutathionyl-2-4-dinitrobenzene [cytosol] -> HCO3- [extracellular] + leukotriene F4 [cytosol] + S-glutathionyl-2-4-dinitrobenzene [extracellular] | several | - | SLCO1B1 | 14579113, 11076396 Closed in the default model.
MAR06223 | GSH [cytosol] + HCO3- [cytosol] + leukotriene F4 [extracellular] -> GSH [extracellular] + HCO3- [extracellular] + leukotriene F4 [cytosol] | several | - | SLCO2A1 | 11076394, 11076396, 14579113 Closed in the default model.
MAR06255 | leukotriene B4 [cytosol] -> leukotriene B4 [extracellular] | several | - | SLC22A10 | 12883891, 12856180, 11023036, 1554704, 18021224, 4553030, 793184, 8725559, 8781017, 12739169 Closed in the default model.
MAR06151 | glutathionyl-leukotriene C4 [cytosol] + HCO3- [cytosol] + leukotriene B4 [extracellular] -> glutathionyl-leukotriene C4 [extracellular] + HCO3- [extracellular] + leukotriene B4 [cytosol] | several | - | SLCO1B1 | 14579113, 11076396 Closed in the default model.
MAR01104 | leukotriene B4 [cytosol] <-> leukotriene B4 [peroxisome] | several | - | - | -
MAR08915 | leukotriene B4 [cytosol] <-> leukotriene B4 [endoplasmic reticulum] | several | - | - | -
MAR06152 | HCO3- [cytosol] + leukotriene B4 [extracellular] + S-glutathionyl-2-4-dinitrobenzene [cytosol] -> HCO3- [extracellular] + leukotriene B4 [cytosol] + S-glutathionyl-2-4-dinitrobenzene [extracellular] | several | - | SLCO1B1 | 14579113, 11076396 Closed in the default model.
MAR06222 | GSH [cytosol] + HCO3- [cytosol] + leukotriene B4 [extracellular] -> GSH [extracellular] + HCO3- [extracellular] + leukotriene B4 [cytosol] | several | - | SLCO2A1 | 11076394, 11076396, 14579113 Closed in the default model.
Bile Acid Intracellular Transport | taurocholate [extracellular] <-> taurocholate [cytosol] | several | 6.2.1.5 | - | -
Bile Acid Intracellular Transport | taurocholate [peroxisome] <-> taurocholate [cytosol] | several | 3.2.1.26 | - | -
MAR05443 | ATP [cytosol] + glutathionyl-leukotriene C4 [cytosol] + H2O [cytosol] -> ADP [cytosol] + glutathionyl-leukotriene C4 [extracellular] + H+ [cytosol] + Pi [cytosol] | several | - | ABCC5 | -
MAR06108 | bilirubin [extracellular] + glutathionyl-leukotriene C4 [cytosol] + HCO3- [cytosol] -> bilirubin [cytosol] + glutathionyl-leukotriene C4 [extracellular] + HCO3- [extracellular] | several | - | SLCO1A2 and SLCO1B3 | 14579113, 11076396 Closed in the default model.
MAR06123 | arachidonate [extracellular] + glutathionyl-leukotriene C4 [cytosol] + HCO3- [cytosol] -> arachidonate [cytosol] + glutathionyl-leukotriene C4 [extracellular] + HCO3- [extracellular] | several | - | SLCO1B1 | 14579113, 11076396 Closed in the default model.
MAR00411 | arachidonate [cytosol] + ATP [cytosol] + H2O [cytosol] -> ADP [cytosol] + arachidonate [extracellular] + H+ [cytosol] + Pi [cytosol] | several | - | ABCA1 | 16858612
MAR00016 | 0.0001 (10Z)-heptadecenoic acid + 0.0023 (11Z,14Z)-eicosadienoic acid + 0.0003 (11Z,14Z,17Z)-eicosatrienoic acid + 0.0002 (13Z)-eicosenoic acid + 0.003 (13Z)-octadecenoic acid + 0.0001 (13Z,16Z)-docosadienoic acid + 0.0001 (4Z,7Z,10Z,13Z,16Z)-DPA + 0.0001 (6Z,9Z)-octadecadienoic acid + 0.0001 (6Z,9Z,12Z,15Z,18Z)-TPA + 0.0001 (6Z,9Z,12Z,15Z,18Z,21Z)-THA + 0.0001 (7Z)-octadecenoic acid + 0.0004 (7Z)-tetradecenoic acid + 0.0023 (9E)-tetradecenoic acid + 0.0001 (9Z,12Z,15Z,18Z)-TTA + 0.0001 (9Z,12Z,15Z,18Z,21Z)-TPA + 0.0001 10,13,16,19-docosatetraenoic acid + 0.0001 10,13,16-docosatriynoic acid + 0.0001 12,15,18,21-tetracosatetraenoic acid + 0.0001 13,16,19-docosatrienoic acid + 0.0045 7-palmitoleic acid + 0.0002 8,11-eicosadienoic acid + 0.001 9-eicosenoic acid + 0.0037 9-heptadecylenic acid + 0.0008 adrenic acid + 0.0051 arachidonate + 0.0002 behenic acid + 0.0001 cerotic acid + 0.0001 cis-cetoleic acid + 0.0002 cis-erucic acid + 0.0046 cis-gondoic acid + 0.0204 cis-vaccenic acid + 0.0012 DHA + 0.0021 dihomo-gamma-linolenate + 0.0009 DPA + 0.0009 eicosanoate + 0.0001 elaidate + 0.0009 EPA + 0.0005 gamma-linolenate + 0.0001 henicosanoic acid + 0.0061 lauric acid + 0.0001 lignocerate + 0.1573 linoleate + 0.0073 linolenate + 0.0001 margaric acid + 0.0001 mead acid + 0.035 myristic acid + 0.0001 nervonic acid + 0.0001 nonadecylic acid + 0.383 oleate + 0.0004 omega-3-arachidonic acid + 0.2478 palmitate + 0.0395 palmitolate + 0.0039 pentadecylic acid + 0.0001 physeteric acid + 0.0613 stearate + 0.0001 stearidonic acid + 0.0001 tricosanoic acid + 0.0001 tridecylic acid + 0.0001 ximenic acid -> NEFA blood pool out | extracellular | - | - | - Closed in the default model.
MAR00408 | arachidonate [extracellular] -> arachidonate [cytosol] | several | - | SLC27A6 or FABP3 or SLC27A1 or CD36 or SLC27A3 or FABP2 or FABP1 or FABP7 or FABP5 or SLC27A4 or FABP6 or FABP4 or FABP12 or FABP9 | 12883891, 12856180, 11023036, 1554704, 18021224, 4553030, 793184, 8725559, 8781017, 12739169
MAR00984 | arachidonate [cytosol] <-> arachidonate [nucleus] | several | - | - | -
Intracellular Transport | arachidonate [cytosol] -> arachidonate [endoplasmic reticulum] | several | - | - | - Closed in the default model.
ATP-Binding Cassette (ABC) Tcdb:3.A.1.203.3 | arachidonate [cytosol] + ATP [cytosol] + H2O [cytosol] -> ADP [cytosol] + arachidonate [peroxisome] + H+ [cytosol] + Pi [cytosol] | several | - | ABCD1 | 18619829
Utilized Transport | arachidonate [cytosol] + L-carnitine [endoplasmic reticulum] -> arachidonate [endoplasmic reticulum] + L-carnitine [cytosol] | several | - | - | 17466261 Closed in the default model.
MAR08676 | L-carnitine [cytosol] <-> L-carnitine [extracellular] | several | - | SLC22A4 or SLC22A5 | -
MAR08677 | L-carnitine [extracellular] + Na+ [extracellular] -> L-carnitine [cytosol] + Na+ [cytosol] | several | - | SLC22A16 or SLC22A15 or SLC22A5 | - Closed in the default model.
MAR00158 | butyryl-CoA [mitochondria] + L-carnitine [cytosol] <-> butyryl-CoA [cytosol] + L-carnitine [mitochondria] | several | - | ELOVL5 or AGPAT4 or PNPLA3 or TAFAZZIN or LPCAT3 or LPGAT1 or MBOAT7 or ESCO1 or MBOAT2 or EGFR or OXSM or AGPAT3 or SLC33A1 or ELOVL6 or ESCO2 or LPCAT4 or HYAL3 or ELOVL2 | 14598172, 6361812, 8132483
MAR00157 | butyryl-CoA [cytosol] -> butyryl-CoA [mitochondria] | several | - | - | - Closed in the default model.
Transport of Hexadecenoate (N-C16:1) via Carnitine Antiport, Mitochondrial | L-carnitine [mitochondria] + palmitolate [cytosol] <-> L-carnitine [cytosol] + palmitolate [mitochondria] | several | 2.7.1.91 | - | 22041191
MAR02590 | L-carnitine [cytosol] -> L-carnitine [mitochondria] | several | - | SLC25A20 or SLC22A5 | 10460205, 1296165, 16288981, 17466261, 2199597, 6219439, 6361812, 8353366
MAR03026 | L-carnitine [cytosol] <-> L-carnitine [peroxisome] | several | - | SLC22A5 | 10460205, 1296165, 16288981, 17466261, 2199597, 6219439, 6361812, 8353366
Facilitated Diffusion | L-carnitine [cytosol] + L-palmitoylcarnitine [peroxisome] <-> L-carnitine [peroxisome] + L-palmitoylcarnitine [cytosol] | several | - | - | 14598172, 1735445, 18406340, 1988962, 2351134, 2355017, 6361812, 7892212, 8132483
Esterification of Butyrylcoa to Butyrylcarnitine for Transport | butyryl-CoA + L-carnitine <-> CoA + O-butanoylcarnitine | peroxisome | - | CROT | 11356164, 15492013
Transport of Bytyrylcarnitine from Peroxisomes | O-butanoylcarnitine [peroxisome] <-> O-butanoylcarnitine [cytosol] | several | - | SLC25A20 | 11257506
Transport of Bytyrylcarnitine into Mitochondrial Matrix | O-butanoylcarnitine [cytosol] <-> O-butanoylcarnitine [mitochondria] | several | - | SLC25A20 | 11257506
Transport of Butyryl Carnitine | O-butanoylcarnitine [extracellular] <-> O-butanoylcarnitine [cytosol] | several | - | - | -
Esterification of Of Hexanoylcoa for Transport into Cytosol | hexanoyl-CoA + L-carnitine <-> CoA + Hexanoyl Carnitine | peroxisome | - | CROT | 15492013
Transport of Hexanoylcarnitine into Cytosol | Hexanoyl Carnitine [peroxisome] <-> Hexanoyl Carnitine [cytosol] | several | - | SLC25A20 | 11257506
Transport of Hexanoyl Carnitine | Hexanoyl Carnitine [extracellular] <-> Hexanoyl Carnitine [cytosol] | several | - | - | -
Transport of L-Palmitoylcarnitine | L-palmitoylcarnitine [cytosol] + Na+ [cytosol] -> Na+ [extracellular] + L-palmitoylcarnitine [extracellular] | several | - | SLC22A5 | -
Transport of L-Palmitoylcarnitine | L-palmitoylcarnitine [extracellular] -> L-palmitoylcarnitine [cytosol] | several | - | - | - Closed in the default model.
MAR02777 | L-carnitine [cytosol] <-> L-carnitine [endoplasmic reticulum] | several | - | SLC22A5 | 10460205, 1296165, 16288981, 17466261, 2199597, 6219439, 6361812, 8353366
Utilized Transport | L-carnitine [endoplasmic reticulum] + palmitate [cytosol] <-> L-carnitine [cytosol] + palmitate [endoplasmic reticulum] | several | - | - | 17466261
L-Carnitine Outward Transport (H+ Antiport) | H+ [extracellular] + L-carnitine [cytosol] -> H+ [cytosol] + L-carnitine [extracellular] | several | - | SLC22A4 | 12883891
Carnitine Transport by Atb0 | chloride [extracellular] + L-carnitine [extracellular] + 2 Na+ [extracellular] -> chloride [cytosol] + L-carnitine [cytosol] + 2 Na+ [cytosol] | several | - | SLC6A14 | -
Facilitated Diffusion | L-carnitine [cytosol] + linoleic-carnitine [peroxisome] -> L-carnitine [peroxisome] + linoleic-carnitine [cytosol] | several | - | - | 14598172, 1735445, 18406340, 1988962, 2351134, 2355017, 6361812, 7892212, 8132483
Transport of Linoleyl Carnitine, Sodium Symport | linoleic-carnitine [cytosol] + Na+ [cytosol] -> Na+ [extracellular] + linoleic-carnitine [extracellular] | several | 3.1.1.4 | - | - Closed in the default model.
Transport of Linoleyl Carnitine, Diffusion | linoleic-carnitine [cytosol] <-> linoleic-carnitine [extracellular] | several | - | - | -
Transport of Linoleyl Carnitine | linoleic-carnitine [extracellular] -> linoleic-carnitine [cytosol] | several | - | - | - Closed in the default model.
Facilitated Diffusion | L-carnitine [cytosol] + arachidonyl-carnitine [peroxisome] -> arachidonyl-carnitine [cytosol] + L-carnitine [peroxisome] | several | - | - | 14598172, 1735445, 18406340, 1988962, 2351134, 2355017, 6361812, 7892212, 8132483
Utilized Transport | L-carnitine [endoplasmic reticulum] + oleate [cytosol] <-> L-carnitine [cytosol] + oleate [endoplasmic reticulum] | several | - | - | 17466261
Utilized Transport | L-carnitine [endoplasmic reticulum] + stearidonic acid [cytosol] <-> L-carnitine [cytosol] + stearidonic acid [endoplasmic reticulum] | several | - | - | 17466261
Utilized Transport | gamma-linolenate [endoplasmic reticulum] + L-carnitine [cytosol] -> gamma-linolenate [cytosol] + L-carnitine [endoplasmic reticulum] | several | - | - | 17466261 Closed in the default model.
MAR00403 | ATP [cytosol] + gamma-linolenate [cytosol] + H2O [cytosol] -> ADP [cytosol] + gamma-linolenate [extracellular] + H+ [cytosol] + Pi [cytosol] | several | - | ABCA1 | 16858612
MAR00400 | gamma-linolenate [extracellular] -> gamma-linolenate [cytosol] | several | - | SLC27A6 or FABP3 or SLC27A1 or CD36 or SLC27A3 or FABP2 or FABP1 or FABP7 or FABP5 or SLC27A4 or FABP6 or FABP4 or FABP12 or FABP9 | 12883891, 12856180, 11023036, 1554704, 18021224, 4553030, 793184, 8725559, 8781017, 12739169 Closed in the default model.
Utilized Transport | L-carnitine [endoplasmic reticulum] + linoleate [cytosol] -> L-carnitine [cytosol] + linoleate [endoplasmic reticulum] | several | - | - | 17466261 Closed in the default model.
Utilized Transport | L-carnitine [cytosol] + linolenate [endoplasmic reticulum] -> L-carnitine [endoplasmic reticulum] + linolenate [cytosol] | several | - | - | 17466261 Closed in the default model.
Utilized Transport | L-carnitine [endoplasmic reticulum] + palmitolate [cytosol] -> L-carnitine [cytosol] + palmitolate [endoplasmic reticulum] | several | - | - | 17466261 Closed in the default model.
Utilized Transport | dihomo-gamma-linolenate [endoplasmic reticulum] + L-carnitine [cytosol] -> dihomo-gamma-linolenate [cytosol] + L-carnitine [endoplasmic reticulum] | several | - | - | 17466261 Closed in the default model.
MAR00407 | ATP [cytosol] + dihomo-gamma-linolenate [cytosol] + H2O [cytosol] -> ADP [cytosol] + dihomo-gamma-linolenate [extracellular] + H+ [cytosol] + Pi [cytosol] | several | - | ABCA1 | 16858612
MAR00404 | dihomo-gamma-linolenate [extracellular] -> dihomo-gamma-linolenate [cytosol] | several | - | SLC27A6 or FABP3 or SLC27A1 or CD36 or SLC27A3 or FABP2 or FABP1 or FABP7 or FABP5 or SLC27A4 or FABP6 or FABP4 or FABP12 or FABP9 | 12856180, 12883891, 11023036, 1554704, 18021224, 4553030, 793184, 8725559, 8781017, 12739169
Transport of Hexadecenoate (N-C16:1) via Carnitine Antiport | L-carnitine [extracellular] + palmitolate [cytosol] <-> L-carnitine [cytosol] + palmitolate [extracellular] | several | 2.7.8.27 | - | 22041191
MAR00225 | palmitolate [extracellular] -> palmitolate [cytosol] | several | - | SLC27A6 or FABP3 or SLC27A1 or CD36 or SLC27A3 or FABP2 or FABP1 or FABP7 or FABP5 or SLC27A4 or FABP6 or FABP4 or FABP12 or FABP9 | 12856180, 12883891, 11023036, 1554704, 18021224, 4553030, 793184, 8725559, 8781017, 12739169 Closed in the default model.
MAR00231 | ATP [cytosol] + H2O [cytosol] + palmitolate [cytosol] -> ADP [cytosol] + H+ [cytosol] + palmitolate [extracellular] + Pi [cytosol] | several | - | ABCA1 | 16858612
MAR00351 | ATP [cytosol] + H2O [cytosol] + linolenate [cytosol] -> ADP [cytosol] + H+ [cytosol] + linolenate [extracellular] + Pi [cytosol] | several | - | ABCA1 | 16858612
MAR00348 | linolenate [extracellular] -> linolenate [cytosol] | several | - | SLC27A6 or FABP3 or SLC27A1 or CD36 or SLC27A3 or FABP2 or FABP1 or FABP7 or FABP5 or SLC27A4 or FABP6 or FABP4 or FABP12 or FABP9 | 12883891, 12856180, 11023036, 1554704, 18021224, 4553030, 793184, 8725559, 8781017, 12739169
Transport of Octadecenoyl Coeznyme A into the Enterocytes | 2 oleate [cytosol] <-> 2 oleate [endoplasmic reticulum] | several | - | FABP1 | 9555061, 18511927, 9054409, 9082452, 19019918
Palmitate Er Export | palmitate [endoplasmic reticulum] -> palmitate [cytosol] | several | - | - | - Closed in the default model.
MAR00224 | ATP [cytosol] + H2O [cytosol] + palmitate [cytosol] -> ADP [cytosol] + H+ [cytosol] + palmitate [extracellular] + Pi [cytosol] | several | - | ABCA1 | 16858612
MAR00216 | palmitate [extracellular] -> palmitate [cytosol] | several | - | SLC27A6 or FABP3 or SLC27A1 or CD36 or SLC27A3 or FABP2 or FABP1 or FABP7 or FABP5 or SLC27A4 or FABP6 or FABP4 or FABP12 or FABP9 | 12883891, 12856180, 11023036, 1554704, 18021224, 4553030, 793184, 8725559, 8781017, 12739169 Closed in the default model.
ATP-Binding Cassette (ABC) Tcdb:3.A.1.203.3 | ATP [cytosol] + H2O [cytosol] + palmitate [cytosol] -> ADP [cytosol] + H+ [cytosol] + palmitate [peroxisome] + Pi [cytosol] | several | - | ABCD1 | 18619829
MAR09678 | palmitate [peroxisome] -> palmitate [cytosol] | several | - | - | -
MAR08939 | Na+ [extracellular] + palmitate [extracellular] -> Na+ [cytosol] + palmitate [cytosol] | several | 6.2.1.- | SLC27A6 or SLC27A1 or SLC27A3 or SLC27A4 | - Closed in the default model.
Transport of Hexadecanoate | ATP [cytosol] + CoA [cytosol] + palmitate [extracellular] -> AMP [cytosol] + palmitoyl-CoA [cytosol] + PPi [cytosol] | several | - | SLC27A4 | 10518211, 20086080, 12856180, 26635907
MAR03011 | ATP [cytosol] + H2O [cytosol] + palmitoyl-CoA [cytosol] -> ADP [cytosol] + H+ [cytosol] + palmitoyl-CoA [peroxisome] + Pi [cytosol] | several | - | IDH3G or PDZD4 or ABCD1 or SLC6A8 or PNCK or DUSP9 or SSR4 or SRPK3 or BCAP31 or PLXNB3 or L1CAM | 18619829 Closed in the default model.
Fatty Acid Intracellular Transport | palmitoyl-CoA [cytosol] -> palmitoyl-CoA [peroxisome] | several | - | - | - Closed in the default model.
Transport of Palmitoyl Coenzyme A | 2 palmitoyl-CoA [cytosol] <-> 2 palmitoyl-CoA [endoplasmic reticulum] | several | - | FABP1 | 9555061, 18511927, 9054409, 9082452, 19019918
MAR06124 | arachidonate [extracellular] + HCO3- [cytosol] + S-glutathionyl-2-4-dinitrobenzene [cytosol] -> arachidonate [cytosol] + HCO3- [extracellular] + S-glutathionyl-2-4-dinitrobenzene [extracellular] | several | - | SLCO1B1 | 14579113, 11076396 Closed in the default model.
MAR06125 | arachidonate [extracellular] + HCO3- [cytosol] + S-glutathionyl-ethacrynic acid [cytosol] -> arachidonate [cytosol] + HCO3- [extracellular] + S-glutathionyl-ethacrynic acid [extracellular] | several | - | SLCO1B1 | 14579113, 11076396 Closed in the default model.
MAR06218 | arachidonate [extracellular] + GSH [cytosol] + HCO3- [cytosol] -> arachidonate [cytosol] + GSH [extracellular] + HCO3- [extracellular] | several | - | SLCO2A1 | 11076394, 11076396, 14579113 Closed in the default model.
MAR08943 | arachidonate [extracellular] + Na+ [extracellular] -> arachidonate [cytosol] + Na+ [cytosol] | several | 6.2.1.- | SLC27A6 or SLC27A1 or SLC27A3 or SLC27A4 | - Closed in the default model.
Arachidonate (N-C18:1) Transport by FATP | arachidonate [extracellular] + ATP [cytosol] + CoA [cytosol] -> AMP [cytosol] + arachidonyl-CoA [cytosol] + PPi [cytosol] | several | - | SLC27A1 or SLC27A4 | -
MAR03014 | arachidonyl-CoA [cytosol] + ATP [cytosol] + H2O [cytosol] -> ADP [cytosol] + arachidonyl-CoA [peroxisome] + H+ [cytosol] + Pi [cytosol] | several | - | IDH3G or PDZD4 or ABCD1 or SLC6A8 or PNCK or DUSP9 or SSR4 or SRPK3 or BCAP31 or PLXNB3 or L1CAM | 18619829 Closed in the default model.
Fatty Acid Intracellular Transport | arachidonyl-CoA [cytosol] -> arachidonyl-CoA [peroxisome] | several | 2.3.1.21 | - | - Closed in the default model.
MAR06130 | estrone 3-sulfate [extracellular] + glutathionyl-leukotriene C4 [cytosol] + HCO3- [cytosol] -> estrone 3-sulfate [cytosol] + glutathionyl-leukotriene C4 [extracellular] + HCO3- [extracellular] | several | - | SLCO1B1 | 14579113, 11076396 Closed in the default model.
MAR07944 | estrone 3-sulfate [cytosol] <-> estrone 3-sulfate [endoplasmic reticulum] | several | - | - | -
Estrone-Sulphate Transport by ABCa11 | ATP [cytosol] + estrone 3-sulfate [cytosol] + H2O [cytosol] -> ADP [cytosol] + estrone 3-sulfate [extracellular] + H+ [cytosol] + Pi [cytosol] | several | - | ABCC11 | - Closed in the default model.
MAR06129 | estrone 3-sulfate [extracellular] + HCO3- [cytosol] -> estrone 3-sulfate [cytosol] + HCO3- [extracellular] | several | - | SLCO1A2 or SLCO4A1 or SLCO1B3 or SLCO1B1 or SLCO2B1 or SLCO1C1 or SLCO3A1 | - Closed in the default model.
MAR06131 | estrone 3-sulfate [extracellular] + HCO3- [cytosol] + S-glutathionyl-2-4-dinitrobenzene [cytosol] -> estrone 3-sulfate [cytosol] + HCO3- [extracellular] + S-glutathionyl-2-4-dinitrobenzene [extracellular] | several | - | SLCO1B1 | 14579113, 11076396 Closed in the default model.
MAR06132 | estrone 3-sulfate [extracellular] + HCO3- [cytosol] + S-glutathionyl-ethacrynic acid [cytosol] -> estrone 3-sulfate [cytosol] + HCO3- [extracellular] + S-glutathionyl-ethacrynic acid [extracellular] | several | - | SLCO1B1 | 14579113, 11076396 Closed in the default model.
MAR06248 | estrone 3-sulfate [extracellular] -> estrone 3-sulfate [cytosol] | several | - | SLCO2B1 | 12883891, 12856180, 11023036, 1554704, 18021224, 4553030, 793184, 8725559, 8781017, 12739169
MAR07946 | estrone 3-sulfate [extracellular] + 2 Na+ [extracellular] -> estrone 3-sulfate [cytosol] + 2 Na+ [cytosol] | several | - | SLC10A1 or SLC10A2 | - Closed in the default model.
Estrone-Sulphate Transport by ABCa8 | ATP [cytosol] + estrone 3-sulfate [extracellular] + H2O [cytosol] -> ADP [cytosol] + estrone 3-sulfate [cytosol] + H+ [cytosol] + Pi [cytosol] | several | - | ABCA8 | - Closed in the default model.
MAR06133 | dehydroepiandrosterone sulfate [extracellular] + glutathionyl-leukotriene C4 [cytosol] + HCO3- [cytosol] -> dehydroepiandrosterone sulfate [cytosol] + glutathionyl-leukotriene C4 [extracellular] + HCO3- [extracellular] | several | - | SLCO1B1 | 14579113, 11076396 Closed in the default model.
MAR07951 | dehydroepiandrosterone sulfate [cytosol] <-> dehydroepiandrosterone sulfate [endoplasmic reticulum] | several | - | - | -
Dhea Transport by ABCa11 | ATP [cytosol] + dehydroepiandrosterone sulfate [cytosol] + H2O [cytosol] -> ADP [cytosol] + dehydroepiandrosterone sulfate [extracellular] + H+ [cytosol] + Pi [cytosol] | several | - | ABCC11 | - Closed in the default model.
MAR06134 | dehydroepiandrosterone sulfate [extracellular] + HCO3- [cytosol] + S-glutathionyl-2-4-dinitrobenzene [cytosol] -> dehydroepiandrosterone sulfate [cytosol] + HCO3- [extracellular] + S-glutathionyl-2-4-dinitrobenzene [extracellular] | several | - | SLCO1B1 | 14579113, 11076396 Closed in the default model.
MAR06135 | dehydroepiandrosterone sulfate [extracellular] + HCO3- [cytosol] + S-glutathionyl-ethacrynic acid [cytosol] -> dehydroepiandrosterone sulfate [cytosol] + HCO3- [extracellular] + S-glutathionyl-ethacrynic acid [extracellular] | several | - | SLCO1B1 | 14579113, 11076396 Closed in the default model.
MAR06249 | dehydroepiandrosterone sulfate [extracellular] -> dehydroepiandrosterone sulfate [cytosol] | several | - | ABCC11 or SLCO2B1 | 12883891, 12856180, 11023036, 1554704, 18021224, 4553030, 793184, 8725559, 8781017, 12739169
MAR08847 | dehydroepiandrosterone sulfate [extracellular] + HCO3- [cytosol] -> dehydroepiandrosterone sulfate [cytosol] + HCO3- [extracellular] | several | - | SLCO1A2 or SLCO1B3 or SLCO1B1 or SLCO2B1 | - Closed in the default model.
MAR06139 | glutathionyl-leukotriene C4 [cytosol] + HCO3- [cytosol] + LTD4 [extracellular] -> glutathionyl-leukotriene C4 [extracellular] + HCO3- [extracellular] + LTD4 [cytosol] | several | - | SLCO1B1 | 14579113, 11076396 Closed in the default model.
MAR06251 | LTD4 [cytosol] -> LTD4 [extracellular] | several | - | - | 12883891, 12856180, 11023036, 1554704, 18021224, 4553030, 793184, 8725559, 8781017, 12739169 Closed in the default model.
MAR06140 | HCO3- [cytosol] + LTD4 [extracellular] + S-glutathionyl-2-4-dinitrobenzene [cytosol] -> HCO3- [extracellular] + LTD4 [cytosol] + S-glutathionyl-2-4-dinitrobenzene [extracellular] | several | - | SLCO1B1 | 14579113, 11076396 Closed in the default model.
MAR08553 | LTD4 [cytosol] <-> LTD4 [endoplasmic reticulum] | several | - | - | -
MAR06141 | HCO3- [cytosol] + LTD4 [extracellular] + S-glutathionyl-ethacrynic acid [cytosol] -> HCO3- [extracellular] + LTD4 [cytosol] + S-glutathionyl-ethacrynic acid [extracellular] | several | - | SLCO1B1 | 14579113, 11076396 Closed in the default model.
MAR06145 | glutathionyl-leukotriene C4 [cytosol] + HCO3- [cytosol] + thromboxane B2 [extracellular] -> glutathionyl-leukotriene C4 [extracellular] + HCO3- [extracellular] + thromboxane B2 [cytosol] | several | - | SLCO1B1 | 14579113, 11076396 Closed in the default model.
MAR06253 | thromboxane B2 [cytosol] <-> thromboxane B2 [extracellular] | several | - | SLC22A10 | 12883891, 12856180, 11023036, 1554704, 18021224, 4553030, 793184, 8725559, 8781017, 12739169
MAR06105 | GSH [cytosol] + HCO3- [cytosol] + thromboxane B2 [extracellular] -> GSH [extracellular] + HCO3- [extracellular] + thromboxane B2 [cytosol] | several | - | SLCO1B1 | 11076394, 11076396, 14579113 Closed in the default model.
Transport of Thromboxane B2 | thromboxane B2 [cytosol] <-> thromboxane B2 [endoplasmic reticulum] | several | - | - | -
Transport of Thromboxane B2 | ATP [cytosol] + H2O [cytosol] + thromboxane B2 [cytosol] -> ADP [cytosol] + H+ [cytosol] + Pi [cytosol] + thromboxane B2 [extracellular] | several | - | - | 15070098 Closed in the default model.
MAR06146 | HCO3- [cytosol] + S-glutathionyl-2-4-dinitrobenzene [cytosol] + thromboxane B2 [extracellular] -> HCO3- [extracellular] + S-glutathionyl-2-4-dinitrobenzene [extracellular] + thromboxane B2 [cytosol] | several | - | SLCO1B1 | 14579113, 11076396 Closed in the default model.
MAR06147 | HCO3- [cytosol] + S-glutathionyl-ethacrynic acid [cytosol] + thromboxane B2 [extracellular] -> HCO3- [extracellular] + S-glutathionyl-ethacrynic acid [extracellular] + thromboxane B2 [cytosol] | several | - | SLCO1B1 | 14579113, 11076396 Closed in the default model.
MAR06148 | glutathionyl-leukotriene C4 [cytosol] + HCO3- [cytosol] + leukotriene A4 [extracellular] -> glutathionyl-leukotriene C4 [extracellular] + HCO3- [extracellular] + leukotriene A4 [cytosol] | several | - | SLCO1B1 | 14579113, 11076396 Closed in the default model.
MAR06254 | leukotriene A4 [cytosol] -> leukotriene A4 [extracellular] | several | - | SLC22A10 | 12883891, 12856180, 11023036, 1554704, 18021224, 4553030, 793184, 8725559, 8781017, 12739169 Closed in the default model.
MAR06149 | HCO3- [cytosol] + leukotriene A4 [extracellular] + S-glutathionyl-2-4-dinitrobenzene [cytosol] -> HCO3- [extracellular] + leukotriene A4 [cytosol] + S-glutathionyl-2-4-dinitrobenzene [extracellular] | several | - | SLCO1B1 | 14579113, 11076396 Closed in the default model.
MAR01094 | leukotriene A4 [cytosol] <-> leukotriene A4 [nucleus] | several | - | - | -
MAR08914 | leukotriene A4 [cytosol] <-> leukotriene A4 [endoplasmic reticulum] | several | - | - | -
MAR06150 | HCO3- [cytosol] + leukotriene A4 [extracellular] + S-glutathionyl-ethacrynic acid [cytosol] -> HCO3- [extracellular] + leukotriene A4 [cytosol] + S-glutathionyl-ethacrynic acid [extracellular] | several | - | SLCO1B1 | 14579113, 11076396 Closed in the default model.
MAR06221 | GSH [cytosol] + HCO3- [cytosol] + leukotriene A4 [extracellular] -> GSH [extracellular] + HCO3- [extracellular] + leukotriene A4 [cytosol] | several | - | SLCO2A1 | 11076394, 11076396, 14579113 Closed in the default model.
MAR06154 | glutathionyl-leukotriene C4 [cytosol] + HCO3- [cytosol] + leukotriene E4 [extracellular] -> glutathionyl-leukotriene C4 [extracellular] + HCO3- [extracellular] + leukotriene E4 [cytosol] | several | - | SLCO1B1 | 14579113, 11076396 Closed in the default model.
MAR01086 | leukotriene E4 [cytosol] <-> leukotriene E4 [extracellular] | several | - | SLC22A10 | 12883891, 12856180, 11023036, 1554704, 18021224, 4553030, 793184, 8725559, 8781017, 12739169
MAR06106 | GSH [cytosol] + HCO3- [cytosol] + leukotriene E4 [extracellular] -> GSH [extracellular] + HCO3- [extracellular] + leukotriene E4 [cytosol] | several | - | SLCO1B1 | 11076394, 11076396, 14579113 Closed in the default model.
MAR01286 | leukotriene E4 [cytosol] -> leukotriene E4 [peroxisome] | several | - | - | -
MAR01089 | leukotriene E4 [cytosol] <-> leukotriene E4 [nucleus] | several | - | - | -
MAR06155 | HCO3- [cytosol] + leukotriene E4 [extracellular] + S-glutathionyl-2-4-dinitrobenzene [cytosol] -> HCO3- [extracellular] + leukotriene E4 [cytosol] + S-glutathionyl-2-4-dinitrobenzene [extracellular] | several | - | SLCO1B1 | 14579113, 11076396 Closed in the default model.
MAR06156 | HCO3- [cytosol] + leukotriene E4 [extracellular] + S-glutathionyl-ethacrynic acid [cytosol] -> HCO3- [extracellular] + leukotriene E4 [cytosol] + S-glutathionyl-ethacrynic acid [extracellular] | several | - | SLCO1B1 | 14579113, 11076396 Closed in the default model.
MAR06160 | bilirubin-monoglucuronoside [extracellular] + glutathionyl-leukotriene C4 [cytosol] + HCO3- [cytosol] -> bilirubin-monoglucuronoside [cytosol] + glutathionyl-leukotriene C4 [extracellular] + HCO3- [extracellular] | several | - | SLCO1B1 | 14579113, 11076396 Closed in the default model.
MAR06258 | bilirubin-monoglucuronoside [cytosol] <-> bilirubin-monoglucuronoside [extracellular] | several | - | SLC22A10 | 12883891, 12856180, 11023036, 1554704, 18021224, 4553030, 793184, 8725559, 8781017, 12739169
MAR06107 | bilirubin-monoglucuronoside [extracellular] + GSH [cytosol] + HCO3- [cytosol] -> bilirubin-monoglucuronoside [cytosol] + GSH [extracellular] + HCO3- [extracellular] | several | - | SLCO1B1 | 11076394, 11076396, 14579113 Closed in the default model.
MAR08633 | ATP [cytosol] + bilirubin-monoglucuronoside [cytosol] + H2O [cytosol] -> ADP [cytosol] + bilirubin-monoglucuronoside [extracellular] + H+ [cytosol] + Pi [cytosol] | several | - | ABCC1 | -
MAR06161 | bilirubin-monoglucuronoside [extracellular] + HCO3- [cytosol] + S-glutathionyl-2-4-dinitrobenzene [cytosol] -> bilirubin-monoglucuronoside [cytosol] + HCO3- [extracellular] + S-glutathionyl-2-4-dinitrobenzene [extracellular] | several | - | SLCO1B1 | 14579113, 11076396 Closed in the default model.
Glucuronidated Compound Transport | bilirubin-monoglucuronoside [cytosol] -> bilirubin-monoglucuronoside [endoplasmic reticulum] | several | - | - | - Closed in the default model.
MAR01897 | ATP [endoplasmic reticulum] + bilirubin-monoglucuronoside [endoplasmic reticulum] + H2O [endoplasmic reticulum] -> ADP [endoplasmic reticulum] + bilirubin-monoglucuronoside [extracellular] + H+ [endoplasmic reticulum] + Pi [endoplasmic reticulum] | several | - | ABCC2 or ABCC1 | 16983557, 16847695 Closed in the default model.
MAR06162 | bilirubin-monoglucuronoside [extracellular] + HCO3- [cytosol] + S-glutathionyl-ethacrynic acid [cytosol] -> bilirubin-monoglucuronoside [cytosol] + HCO3- [extracellular] + S-glutathionyl-ethacrynic acid [extracellular] | several | - | SLCO1B1 | 14579113, 11076396 Closed in the default model.
MAR08632 | bilirubin-monoglucuronoside [extracellular] + HCO3- [cytosol] -> bilirubin-monoglucuronoside [cytosol] + HCO3- [extracellular] | several | - | SLCO1B3 or SLCO1B1 | - Closed in the default model.
MAR06163 | glutathionyl-leukotriene C4 [cytosol] + HCO3- [cytosol] + prostaglandin A1 [extracellular] -> glutathionyl-leukotriene C4 [extracellular] + HCO3- [extracellular] + prostaglandin A1 [cytosol] | several | - | SLCO1B1 | 14579113, 11076396 Closed in the default model.
MAR06259 | prostaglandin A1 [cytosol] <-> prostaglandin A1 [extracellular] | several | - | SLC22A10 | 12883891, 12856180, 11023036, 1554704, 18021224, 4553030, 793184, 8725559, 8781017, 12739169
MAR06164 | HCO3- [cytosol] + prostaglandin A1 [extracellular] + S-glutathionyl-2-4-dinitrobenzene [cytosol] -> HCO3- [extracellular] + prostaglandin A1 [cytosol] + S-glutathionyl-2-4-dinitrobenzene [extracellular] | several | - | SLCO1B1 | 14579113, 11076396 Closed in the default model.
MAR06165 | HCO3- [cytosol] + prostaglandin A1 [extracellular] + S-glutathionyl-ethacrynic acid [cytosol] -> HCO3- [extracellular] + prostaglandin A1 [cytosol] + S-glutathionyl-ethacrynic acid [extracellular] | several | - | SLCO1B1 | 14579113, 11076396 Closed in the default model.
MAR06224 | GSH [cytosol] + HCO3- [cytosol] + prostaglandin A1 [extracellular] -> GSH [extracellular] + HCO3- [extracellular] + prostaglandin A1 [cytosol] | several | - | SLCO2A1 | 11076394, 11076396, 14579113 Closed in the default model.
MAR06166 | glutathionyl-leukotriene C4 [cytosol] + HCO3- [cytosol] + prostaglandin A2 [extracellular] -> glutathionyl-leukotriene C4 [extracellular] + HCO3- [extracellular] + prostaglandin A2 [cytosol] | several | - | SLCO1B1 | 14579113, 11076396 Closed in the default model.
MAR06260 | prostaglandin A2 [cytosol] -> prostaglandin A2 [extracellular] | several | - | - | 12883891, 12856180, 11023036, 1554704, 18021224, 4553030, 793184, 8725559, 8781017, 12739169 Closed in the default model.
MAR06167 | HCO3- [cytosol] + prostaglandin A2 [extracellular] + S-glutathionyl-2-4-dinitrobenzene [cytosol] -> HCO3- [extracellular] + prostaglandin A2 [cytosol] + S-glutathionyl-2-4-dinitrobenzene [extracellular] | several | - | SLCO1B1 | 14579113, 11076396 Closed in the default model.